Pathway: beta-Lactam resistance - Roseovarius sp. THAF27
KEGG pathway roh01501
Organism: Roseovarius sp. THAF27 (Prokaryotes > Bacteria > Alphaproteobacteria > Roseovarius)
Projected from a reference pathway through KEGG orthologs, so not all of it need apply to this organism.
Class: Human Diseases > Drug resistance: antimicrobial

[Interactions and regulation (reference wiring, genes placed by orthology)]
  ampC inhibits beta-Lactam antibiotics.
  beta-Lactam antibiotics inhibits mrcA/pbpF1, spoVD, ftsI and the complex of acrB/mexB3/bepE + arpA/mdtA1/mdtA2 + bepC.

[Genes]
  nagZ (FIU89_10595): beta-N-acetylhexosaminidase [K01207; EC 3.2.1.52]
  ampC (FIU89_06570): beta-lactamase class C [K01467; EC 3.5.2.6]
  arpA (FIU89_00925): membrane fusion protein, multidrug efflux system [K03585]
  mdtA1 (FIU89_09295): membrane fusion protein, multidrug efflux system [K03585]
  mdtA2 (FIU89_15975): membrane fusion protein, multidrug efflux system [K03585]
  ftsI (FIU89_12605): cell division protein FtsI (penicillin-binding protein 3) [K03587; EC 3.4.16.4]
  mrcA (FIU89_08465): penicillin-binding protein 1A [K05366; EC 2.4.99.28, 3.4.16.4]
  pbpF1 (FIU89_15925): penicillin-binding protein 1A [K05366; EC 2.4.99.28, 3.4.16.4]
  spoVD (FIU89_02720): penicillin-binding protein 2 [K05515; EC 3.4.16.4]
  bepC (FIU89_05850): outer membrane protein [K12340]
  acrB (FIU89_00930): multidrug efflux pump [K18138]
  mexB3 (FIU89_09290): multidrug efflux pump [K18138]
  bepE (FIU89_15970): multidrug efflux pump [K18138]
